# Amino sugar and nucleotide sugar metabolism - Yersinia pseudotuberculosis YPIII (serotype O:3)
KEGG pathway ypy00520
Organism: Yersinia pseudotuberculosis YPIII (serotype O:3) (Prokaryotes > Bacteria > Enterobacteria > Yersinia)
Derived from the reference map by orthology, which does not show that the pathway is active here.
Class: Metabolism > Glycan biosynthesis and metabolism

UDP-MurNAc biosynthesis, Fru-6P => UDP-MurNAc (module M00995, complete in this genome)
Step 1: D-Fructose 6-phosphate => D-Glucosamine 6-phosphate. L-Glutamine + D-Fructose 6-phosphate <=> L-Glutamate + D-Glucosamine 6-phosphate (R00768, EC 2.6.1.16). Catalysed by glutamine---fructose-6-phosphate transaminase (isomerizing): YPK_4229.
Step 2: D-Glucosamine 6-phosphate <=> alpha-D-Glucosamine 1-phosphate. alpha-D-Glucosamine 1-phosphate <=> D-Glucosamine 6-phosphate (R02060, EC 5.4.2.10). Catalysed by phosphoglucosamine mutase: YPK_3734.
Step 3: alpha-D-Glucosamine 1-phosphate => N-Acetyl-alpha-D-glucosamine 1-phosphate. Acetyl-CoA + alpha-D-Glucosamine 1-phosphate <=> CoA + N-Acetyl-alpha-D-glucosamine 1-phosphate (R05332, EC 2.3.1.157). Catalysed by bifunctional UDP-N-acetylglucosamine pyrophosphorylase / glucosamine-1-phosphate N-acetyltransferase: YPK_4228.
Step 4: N-Acetyl-alpha-D-glucosamine 1-phosphate => UDP-N-acetyl-alpha-D-glucosamine. UTP + N-Acetyl-alpha-D-glucosamine 1-phosphate <=> Diphosphate + UDP-N-acetyl-alpha-D-glucosamine (R00416, EC 2.7.7.23). Catalysed by bifunctional UDP-N-acetylglucosamine pyrophosphorylase / glucosamine-1-phosphate N-acetyltransferase: YPK_4228.
Step 5: UDP-N-acetyl-alpha-D-glucosamine => UDP-N-acetyl-3-(1-carboxyvinyl)-D-glucosamine. Phosphoenolpyruvate + UDP-N-acetyl-alpha-D-glucosamine <=> UDP-N-acetyl-3-(1-carboxyvinyl)-D-glucosamine + Orthophosphate (R00660, EC 2.5.1.7). Catalysed by UDP-N-acetylglucosamine 1-carboxyvinyltransferase: YPK_0518.
Step 6: UDP-N-acetyl-3-(1-carboxyvinyl)-D-glucosamine => UDP-N-acetylmuramate. UDP-N-acetylmuramate + NAD+ <=> UDP-N-acetyl-3-(1-carboxyvinyl)-D-glucosamine + NADH + H+ (R03191, EC 1.3.1.98). Catalysed by UDP-N-acetylmuramate dehydrogenase: YPK_0326. Alternatively: UDP-N-acetylmuramate + NADP+ <=> UDP-N-acetyl-3-(1-carboxyvinyl)-D-glucosamine + NADPH + H+ (R03192, EC 1.3.1.98). Catalysed by UDP-N-acetylmuramate dehydrogenase: YPK_0326.

UDP-Glc biosynthesis, Glc => UDP-Glc (module M00549, complete in this genome)
Step 1: alpha-D-Glucose => alpha-D-Glucose 6-phosphate. ATP + alpha-D-Glucose <=> ADP + alpha-D-Glucose 6-phosphate (R01786, EC 2.7.1.2). Catalysed by glucokinase: YPK_1444.
Step 2: alpha-D-Glucose 6-phosphate <=> D-Glucose 1-phosphate. D-Glucose 1-phosphate <=> alpha-D-Glucose 6-phosphate (R00959, EC 5.4.2.2). Catalysed by phosphoglucomutase: YPK_1152.
Step 3: D-Glucose 1-phosphate <=> UDP-glucose. UTP + D-Glucose 1-phosphate <=> Diphosphate + UDP-glucose (R00289, EC 2.7.7.9). Catalysed by UTP--glucose-1-phosphate uridylyltransferase: YPK_2536, YPK_2537.

GDP-Man biosynthesis, Fru-6P => GDP-Man (module M01000, complete in this genome)
Step 1: D-Fructose 6-phosphate <=> D-Mannose 6-phosphate. D-Mannose 6-phosphate <=> D-Fructose 6-phosphate (R00772, EC 5.3.1.8). Catalysed by mannose-6-phosphate isomerase: YPK_1986.
Step 2: D-Mannose 6-phosphate <=> D-Mannose 1-phosphate (R01818, EC 5.4.2.8). Catalysed by phosphomannomutase: YPK_3178, YPK_1632.
Step 3: D-Mannose 1-phosphate <=> GDP-mannose. GTP + D-Mannose 1-phosphate <=> Diphosphate + GDP-mannose (R00885, EC 2.7.7.13). Catalysed by mannose-1-phosphate guanylyltransferase: YPK_3181.

UDP-Gal biosynthesis, Gal => UDP-Gal (module M00554, complete in this genome)
Step 1: alpha-D-Galactose => alpha-D-Galactose 1-phosphate. ATP + alpha-D-Galactose <=> ADP + alpha-D-Galactose 1-phosphate (R01092, EC 2.7.1.6). Catalysed by galactokinase: YPK_2945.
Step 2: alpha-D-Galactose 1-phosphate <=> UDP-alpha-D-galactose. UDP-glucose + alpha-D-Galactose 1-phosphate <=> D-Glucose 1-phosphate + UDP-alpha-D-galactose (R00955, EC 2.7.7.12). Catalysed by UDPglucose--hexose-1-phosphate uridylyltransferase: YPK_2944.

Further reactions
1,6-Anhydro-N-acetyl-beta-muramate => N-Acetylmuramic acid 6-phosphate. ATP + 1,6-Anhydro-N-acetyl-beta-muramate + H2O <=> ADP + N-Acetylmuramic acid 6-phosphate (R12755, EC 2.7.1.170). Catalysed by anhydro-N-acetylmuramic acid kinase: YPK_1878.
UDP-glucose => UDP-glucuronate. UDP-glucose + H2O + 2 NAD+ <=> UDP-glucuronate + 2 NADH + 2 H+ (R00286, EC 1.1.1.22). Catalysed by UDPglucose 6-dehydrogenase: YPK_2077.
N-Acetyl-D-glucosamine => N-Acetyl-D-glucosamine 6-phosphate. ATP + N-Acetyl-D-glucosamine <=> ADP + N-Acetyl-D-glucosamine 6-phosphate (R01201, EC 2.7.1.59). Catalysed by N-acetylglucosamine kinase: YPK_1710.
UDP-glucose <=> UDP-alpha-D-galactose (R00291, EC 5.1.3.2). Catalysed by UDP-glucose 4-epimerase: YPK_2943.
D-Glucosamine 6-phosphate => D-Fructose 6-phosphate. D-Glucosamine 6-phosphate + H2O <=> D-Fructose 6-phosphate + Ammonia (R00765, EC 3.5.99.6). Catalysed by glucosamine-6-phosphate deaminase: YPK_2997.
UDP-N-acetyl-alpha-D-glucosamine <=> UDP-N-acetyl-D-mannosamine (R00420, EC 5.1.3.14). Catalysed by UDP-N-acetylglucosamine 2-epimerase (non-hydrolysing): YPK_4031.
Chitin => N-Acetyl-D-glucosamine. Chitin + H2O <=> N-Acetyl-D-glucosamine + Chitin (R01206, EC 3.2.1.14). Catalysed by chitinase: YPK_0693.
N-Acetyl-D-mannosamine => N-Acetyl-D-mannosamine 6-phosphate. ATP + N-Acetyl-D-mannosamine <=> ADP + N-Acetyl-D-mannosamine 6-phosphate (R02705, EC 2.7.1.60). Catalysed by N-acylmannosamine kinase: YPK_1404.
N-Acetyl-D-mannosamine 6-phosphate <=> N-Acetyl-D-glucosamine 6-phosphate. N-Acetyl-D-glucosamine 6-phosphate <=> N-Acetyl-D-mannosamine 6-phosphate (R02087, EC 5.1.3.9). Catalysed by N-acylglucosamine-6-phosphate 2-epimerase: YPK_1401.
N-Acetyl-D-glucosamine 6-phosphate => D-Glucosamine 6-phosphate. N-Acetyl-D-glucosamine 6-phosphate + H2O <=> D-Glucosamine 6-phosphate + Acetate (R02059, EC 3.5.1.25). Catalysed by N-acetylglucosamine-6-phosphate deacetylase: YPK_2998.
N-Acetyl-D-glucosamine => N-Acetyl-D-glucosamine 6-phosphate. Protein N(pi)-phospho-L-histidine + N-Acetyl-D-glucosamine <=> Protein histidine + N-Acetyl-D-glucosamine 6-phosphate (R05199, EC 2.7.1.193). Catalysed by sugar PTS system EIIA component: YPK_1426; N-acetylglucosamine PTS system EIICBA or EIICB component: YPK_2996.
Chitin => Chitobiose. Chitin + H2O <=> Chitobiose + Chitin (R02334, EC 3.2.1.14). Catalysed by chitinase: YPK_0693.
Chitobiose => N-Acetyl-D-glucosamine. Chitobiose + H2O <=> 2 N-Acetyl-D-glucosamine (R00022, EC 3.2.1.52). Catalysed by beta-N-acetylhexosaminidase: YPK_1700; hexosaminidase: YPK_2992.
N-Acetylmuramic acid 6-phosphate <=> N-Acetyl-D-glucosamine 6-phosphate. (R)-Lactate + N-Acetyl-D-glucosamine 6-phosphate <=> N-Acetylmuramic acid 6-phosphate + H2O (R08555, EC 4.2.1.126). Catalysed by N-acetylmuramic acid 6-phosphate etherase: YPK_1249.
N-Acetylmuramate => N-Acetylmuramic acid 6-phosphate. N-Acetylmuramate + Protein N(pi)-phospho-L-histidine <=> N-Acetylmuramic acid 6-phosphate + Protein histidine (R08559, EC 2.7.1.192). Catalysed by sugar PTS system EIIA component: YPK_1426.
alpha-D-Glucose 6-phosphate <=> beta-D-Fructose 6-phosphate (R02740, EC 5.3.1.9). Catalysed by glucose-6-phosphate isomerase: YPK_0373.
alpha-D-Glucose 6-phosphate <=> D-Fructose 6-phosphate (R13199, EC 5.3.1.9). Catalysed by glucose-6-phosphate isomerase: YPK_0373.
D-Glucose 1-phosphate <=> ADP-glucose. ATP + D-Glucose 1-phosphate <=> Diphosphate + ADP-glucose (R00948, EC 2.7.7.27). Catalysed by glucose-1-phosphate adenylyltransferase: YPK_0149.
D-Glucose 1-phosphate <=> CDP-glucose. CTP + D-Glucose 1-phosphate <=> Diphosphate + CDP-glucose (R00956, EC 2.7.7.33). Catalysed by glucose-1-phosphate cytidylyltransferase: YPK_3191.
D-Mannose => D-Mannose 6-phosphate. Protein N(pi)-phospho-L-histidine + D-Mannose <=> Protein histidine + D-Mannose 6-phosphate (R02630, EC 2.7.1.191). Catalysed by mannose PTS system EIIA component: YPK_2464; mannose PTS system EIIC component: YPK_2465; mannose PTS system EIID component: YPK_2466.
GDP-L-fucose <=> GDP-4-dehydro-6-deoxy-D-mannose. GDP-L-fucose + NADP+ <=> GDP-4-dehydro-6-deoxy-D-mannose + NADPH + H+ (R05692, EC 1.1.1.271). Catalysed by GDP-L-fucose synthase: YPK_3182.
D-Fructose => D-Fructose 6-phosphate. ATP + D-Fructose <=> ADP + D-Fructose 6-phosphate (R00760, EC 2.7.1.4). Catalysed by fructokinase: YPK_3279.
D-Glucose => alpha-D-Glucose 6-phosphate. Protein N(pi)-phospho-L-histidine + D-Glucose <=> Protein histidine + alpha-D-Glucose 6-phosphate (R02738, EC 2.7.1.199). Catalysed by sugar PTS system EIIA component: YPK_1426; glucose PTS system EIIB component: YPK_1694.

Other genes on the map
YPK_1400: dihydrodipicolinate synthetase [K01639; EC 4.1.3.3]
YPK_4030: nucleotide sugar dehydrogenase [K02472; EC 1.1.1.336]
YPK_1833: NAD-dependent epimerase/dehydratase [K10011; EC 2.1.2.13, 1.1.1.305]
YPK_1831: DegT/DnrJ/EryC1/StrS aminotransferase [K07806; EC 2.6.1.87]
YPK_1832: glycosyl transferase family 2 [K10012; EC 2.4.2.53]
YPK_1834: polysaccharide deacetylase [K13014; EC 3.5.1.-]
YPK_3183: GDP-mannose 4,6-dehydratase [K01711; EC 4.2.1.47]
YPK_3190: CDP-glucose 4,6-dehydratase [K01709; EC 4.2.1.45]
YPK_3189: DegT/DnrJ/EryC1/StrS aminotransferase [K12452; EC 1.17.1.1]
YPK_3192: oxidoreductase FAD/NAD(P)-binding domain protein [K00523; EC 1.17.1.1]
YPK_3188: NAD-dependent epimerase/dehydratase [K12453; EC 1.1.1.342]

Modules complete in this genome
UDP-Glc biosynthesis, Glc => UDP-Glc (M00549)
UDP-Gal biosynthesis, Gal => UDP-Gal (M00554)
UDP-GlcNAc biosynthesis, prokaryotes, Fru-6P => UDP-GlcNAc (M00909)
UDP-MurNAc biosynthesis, Fru-6P => UDP-MurNAc (M00995)
GDP-Man biosynthesis, Fru-6P => GDP-Man (M01000)
